Biosynthesis of secondary metabolites - Pseudomonas simiae PCL1751 (part 3 of 3)
KEGG pathway pfw01110
Organism: Pseudomonas simiae PCL1751 (Prokaryotes > Bacteria > other Gammaproteobacteria > Pseudomonas)
Projected from a reference pathway through KEGG orthologs, so not all of it need apply to this organism.

[Further reactions]
  L-Ornithine <=> Putrescine. L-Ornithine <=> Putrescine + CO2 (R00670, EC 4.1.1.17). Catalysed by ornithine decarboxylase: speC (PF1751_v1c07810).
  L-Ornithine <=> L-Proline. L-Ornithine <=> L-Proline + Ammonia (R00671, EC 4.3.1.12). Catalysed by ornithine cyclodeaminase: arcB (PF1751_v1c34300).
  sn-Glycerol 3-phosphate <=> Glycerone phosphate. sn-Glycerol 3-phosphate + NAD+ <=> Glycerone phosphate + NADH + H+ (R00842, EC 1.1.1.94). Catalysed by glycerol-3-phosphate dehydrogenase (NAD(P)+): gpsA (PF1751_v1c17870).
  sn-Glycerol 3-phosphate <=> Glycerone phosphate. sn-Glycerol 3-phosphate + NADP+ <=> Glycerone phosphate + NADPH + H+ (R00844, EC 1.1.1.94). Catalysed by glycerol-3-phosphate dehydrogenase (NAD(P)+): gpsA.
  sn-Glycerol 3-phosphate <=> Glycerone phosphate. sn-Glycerol 3-phosphate + FAD <=> Glycerone phosphate + FADH2 (R00848, EC 1.1.5.3). Catalysed by glycerol-3-phosphate dehydrogenase: glpD (PF1751_v1c10920).
  sn-Glycerol 3-phosphate <=> 1-Acyl-sn-glycerol 3-phosphate. sn-Glycerol 3-phosphate + Acyl-CoA <=> 1-Acyl-sn-glycerol 3-phosphate + CoA (R00851, EC 2.3.1.15). Catalysed by glycerol-3-phosphate O-acyltransferase: plsB (PF1751_v1c12020).
  sn-Glycerol 3-phosphate <=> 1-Acyl-sn-glycerol 3-phosphate. Acyl phosphate + sn-Glycerol 3-phosphate <=> 1-Acyl-sn-glycerol 3-phosphate + Orthophosphate (R12241, EC 2.3.1.275). Catalysed by acyl phosphate:glycerol-3-phosphate acyltransferase: plsY (PF1751_v1c50130).
  D-Ribulose 5-phosphate <=> D-Xylulose 5-phosphate (R01529, EC 5.1.3.1). Catalysed by ribulose-phosphate 3-epimerase: rpe (PF1751_v1c49880).
  2-Polyprenyl-6-methoxyphenol <=> 2-Polyprenyl-6-methoxy-1,4-benzoquinone. 2-Polyprenyl-6-methoxyphenol + Oxygen <=> 2-Polyprenyl-6-methoxy-1,4-benzoquinone + H2O (R08773, EC 1.14.13.-). Catalysed by 2-octaprenyl-6-methoxyphenol hydroxylase: ubiH.
  2-Polyprenyl-6-methoxy-1,4-benzoquinone <=> 2-Polyprenyl-3-methyl-6-methoxy-1,4-benzoquinone. 2-Polyprenyl-6-methoxy-1,4-benzoquinone + S-Adenosyl-L-methionine <=> 2-Polyprenyl-3-methyl-6-methoxy-1,4-benzoquinone + S-Adenosyl-L-homocysteine (R08774). Catalysed by demethylmenaquinone methyltransferase / 2-methoxy-6-polyprenyl-1,4-benzoquinol methylase: ubiE.
  2-Polyprenyl-3-methyl-6-methoxy-1,4-benzoquinone <=> 2-Polyprenyl-3-methyl-5-hydroxy-6-methoxy-1,4-benzoquinone. 2-Polyprenyl-3-methyl-6-methoxy-1,4-benzoquinone + Reduced acceptor + Oxygen <=> 2-Polyprenyl-3-methyl-5-hydroxy-6-methoxy-1,4-benzoquinone + Acceptor + H2O (R08775, EC 1.14.13.-). Catalysed by 3-demethoxyubiquinol 3-hydroxylase: coq7.
  D-Fructose 1,6-bisphosphate <=> Glycerone phosphate + D-Glyceraldehyde 3-phosphate (R01068, EC 4.1.2.13). Catalysed by fructose-bisphosphate aldolase, class II: fba (PF1751_v1c51240).
  D-Glyceraldehyde 3-phosphate <=> Glycerone phosphate (R01015, EC 5.3.1.1). Catalysed by triosephosphate isomerase (TIM): tpiA (PF1751_v1c47070).
  D-Glyceraldehyde 3-phosphate <=> 3-Phospho-D-glyceroyl phosphate. D-Glyceraldehyde 3-phosphate + Orthophosphate + NAD+ <=> 3-Phospho-D-glyceroyl phosphate + NADH + H+ (R01061, EC 1.2.1.12). Catalysed by glyceraldehyde 3-phosphate dehydrogenase (phosphorylating): gap (PF1751_v1c15520), gap (PF1751_v1c44570).
  D-Glyceraldehyde 3-phosphate + D-Fructose 6-phosphate <=> D-Erythrose 4-phosphate + D-Xylulose 5-phosphate. D-Fructose 6-phosphate + D-Glyceraldehyde 3-phosphate <=> D-Erythrose 4-phosphate + D-Xylulose 5-phosphate (R01067, EC 2.2.1.1). Catalysed by transketolase: tkt (PF1751_v1c30340), tkt (PF1751_v1c51290).
  D-Glyceraldehyde 3-phosphate + Sedoheptulose 7-phosphate <=> D-Xylulose 5-phosphate + D-Ribose 5-phosphate. Sedoheptulose 7-phosphate + D-Glyceraldehyde 3-phosphate <=> D-Ribose 5-phosphate + D-Xylulose 5-phosphate (R01641, EC 2.2.1.1). Catalysed by transketolase: tkt.
  D-Ribose 5-phosphate <=> 5-Phospho-alpha-D-ribose 1-diphosphate. ATP + D-Ribose 5-phosphate <=> AMP + 5-Phospho-alpha-D-ribose 1-diphosphate (R01049, EC 2.7.6.1). Catalysed by ribose-phosphate pyrophosphokinase: prs (PF1751_v1c07020).
  D-Ribose 5-phosphate <=> D-Ribulose 5-phosphate (R01056, EC 5.3.1.6). Catalysed by ribose 5-phosphate isomerase A: rpiA (PF1751_v1c52400); ribose 5-phosphate isomerase B: rpiB (PF1751_v1c22780).
  D-Glyceraldehyde 3-phosphate + Sedoheptulose 7-phosphate <=> D-Erythrose 4-phosphate + D-Fructose 6-phosphate. Sedoheptulose 7-phosphate + D-Glyceraldehyde 3-phosphate <=> D-Erythrose 4-phosphate + D-Fructose 6-phosphate (R08575, EC 2.2.1.2). Catalysed by transaldolase: tal (PF1751_v1c15700), tal (PF1751_v1c19120).
  D-Fructose 6-phosphate <=> D-Fructose 1,6-bisphosphate. D-Fructose 1,6-bisphosphate + H2O <=> D-Fructose 6-phosphate + Orthophosphate (R00762, EC 3.1.3.11). Catalysed by fructose-1,6-bisphosphatase I: fbp (PF1751_v1c03290).
  2-Oxoadipate <=> Glutaryl-CoA. 2-Oxoadipate + CoA + NAD+ <=> Glutaryl-CoA + CO2 + NADH + H+ (R01933, EC 1.2.1.-). Catalysed by dihydrolipoyl dehydrogenase: lpd, bkdC; 2-oxoglutarate dehydrogenase E2 component (dihydrolipoamide succinyltransferase): sucB.
  Glutaryl-CoA <=> Crotonoyl-CoA. Glutaryl-CoA + Electron-transferring flavoprotein <=> Crotonoyl-CoA + Reduced electron-transferring flavoprotein + CO2 (R02488, EC 1.3.8.6). Catalysed by glutaryl-CoA dehydrogenase: gcdH (PF1751_v1c01140).
  Indole <=> L-Tryptophan. L-Serine + Indole <=> L-Tryptophan + H2O (R00674, EC 4.2.1.20). Catalysed by tryptophan synthase alpha chain: trpA; tryptophan synthase beta chain: trpB.
  Shikimate <=> 3-Dehydroshikimate. Shikimate + PQQ <=> 3-Dehydroshikimate + PQQH2 (R02415, EC 1.1.5.8). Catalysed by quinate dehydrogenase (quinone): gcd (PF1751_v1c20540).
  L-Arginine <=> L-Citrulline. L-Arginine + H2O <=> L-Citrulline + Ammonia (R00552, EC 3.5.3.6). Catalysed by arginine deiminase: arcA (PF1751_v1c43850).
  L-Arginine <=> Agmatine. L-Arginine <=> Agmatine + CO2 (R00566, EC 4.1.1.19). Catalysed by arginine decarboxylase: PF1751_v1c23130; arginine decarboxylase: speA (PF1751_v1c05870).
  Agmatine <=> N-Carbamoylputrescine. Agmatine + H2O <=> N-Carbamoylputrescine + Ammonia (R01416, EC 3.5.3.12). Catalysed by agmatine deiminase: aguA (PF1751_v1c02600).
  Prephenate <=> 3-(4-Hydroxyphenyl)pyruvate. Prephenate + NAD+ <=> 3-(4-Hydroxyphenyl)pyruvate + CO2 + NADH + H+ (R01728, EC 1.3.1.12). Catalysed by cyclohexadieny/prephenate dehydrogenase / 3-phosphoshikimate 1-carboxyvinyltransferase: aroA.
  Isocitrate <=> Oxalosuccinate. Isocitrate + NADP+ <=> Oxalosuccinate + NADPH + H+ (R01899, EC 1.1.1.42). Catalysed by isocitrate dehydrogenase: icd (PF1751_v1c32250), icd (PF1751_v1c32260).
  Oxalosuccinate <=> 2-Oxoglutarate. Oxalosuccinate <=> 2-Oxoglutarate + CO2 (R00268, EC 1.1.1.42). Catalysed by isocitrate dehydrogenase: icd.
  (S)-Malate <=> Oxaloacetate. (S)-Malate + Quinone <=> Oxaloacetate + Hydroquinone (R00361, EC 1.1.5.4). Catalysed by malate dehydrogenase (quinone): mqo (PF1751_v1c08710), mqo (PF1751_v1c15780).
  (S)-Malate <=> Fumarate. (S)-Malate <=> Fumarate + H2O (R01082, EC 4.2.1.2). Catalysed by fumarate hydratase, class I: fumA (PF1751_v1c44450); fumarate hydratase, class II: fumC (PF1751_v1c08410), PF1751_v1c21890, fumC (PF1751_v1c38120).
  D-Glucose 1-phosphate <=> alpha-D-Glucose 6-phosphate (R00959, EC 5.4.2.2). Catalysed by phosphoglucomutase: pgm (PF1751_v1c26070); phosphomannomutase / phosphoglucomutase: algC.
  alpha-D-Glucose 6-phosphate <=> beta-D-Glucose 6-phosphate (R02739, EC 5.1.3.15, 5.3.1.9). Catalysed by glucose-6-phosphate 1-epimerase: PF1751_v1c54610; glucose-6-phosphate isomerase: pgi (PF1751_v1c46940).
  beta-D-Glucose 6-phosphate <=> D-Glucono-1,5-lactone 6-phosphate. beta-D-Glucose 6-phosphate + NADP+ <=> D-Glucono-1,5-lactone 6-phosphate + NADPH + H+ (R02736, EC 1.1.1.363, 1.1.1.49). Catalysed by glucose-6-phosphate 1-dehydrogenase: zwf (PF1751_v1c23550), zwf (PF1751_v1c43400).
  D-Glucono-1,5-lactone 6-phosphate <=> 6-Phospho-D-gluconate. D-Glucono-1,5-lactone 6-phosphate + H2O <=> 6-Phospho-D-gluconate (R02035, EC 3.1.1.31). Catalysed by 6-phosphogluconolactonase: pgl (PF1751_v1c43390); 6-phosphogluconolactonase: PF1751_v1c29490.
  6-Phospho-D-gluconate <=> D-Ribulose 5-phosphate. 6-Phospho-D-gluconate + NADP+ <=> D-Ribulose 5-phosphate + CO2 + NADPH + H+ (R01528, EC 1.1.1.44). Catalysed by 6-phosphogluconate dehydrogenase: gnd (PF1751_v1c23540).
  6-Phospho-D-gluconate <=> D-Ribulose 5-phosphate. 6-Phospho-D-gluconate + NAD+ <=> D-Ribulose 5-phosphate + CO2 + NADH + H+ (R10221, EC 1.1.1.343). Catalysed by 6-phosphogluconate dehydrogenase: gnd.
  beta-D-Glucose 6-phosphate <=> D-Glucono-1,5-lactone 6-phosphate. beta-D-Glucose 6-phosphate + NAD+ <=> D-Glucono-1,5-lactone 6-phosphate + NADH + H+ (R10907, EC 1.1.1.363). Catalysed by glucose-6-phosphate 1-dehydrogenase: zwf.
  alpha-D-Glucose 6-phosphate <=> beta-D-Fructose 6-phosphate (R02740, EC 5.3.1.9). Catalysed by glucose-6-phosphate isomerase: pgi.
  alpha-D-Glucose 6-phosphate <=> D-Fructose 6-phosphate (R13199, EC 5.3.1.9). Catalysed by glucose-6-phosphate isomerase: pgi.
  D-Glucose 1-phosphate <=> D-Glucose 6-phosphate (R08639, EC 5.4.2.2). Catalysed by phosphoglucomutase: pgm; phosphomannomutase / phosphoglucomutase: algC.
  D-Glucose 6-phosphate <=> D-Glucose. ATP + D-Glucose <=> ADP + D-Glucose 6-phosphate (R00299, EC 2.7.1.2). Catalysed by glucokinase: glk (PF1751_v1c44550).
  D-Glucono-1,5-lactone <=> D-Gluconic acid. D-Glucono-1,5-lactone + H2O <=> D-Gluconic acid (R01519, EC 3.1.1.17). Catalysed by gluconolactonase: PF1751_v1c28910.
  D-Gluconic acid <=> 6-Phospho-D-gluconate. ATP + D-Gluconic acid <=> ADP + 6-Phospho-D-gluconate (R01737, EC 2.7.1.12). Catalysed by gluconokinase: gntK (PF1751_v1c43150).
  D-Glucose <=> D-Glucono-1,5-lactone. D-Glucose + Ubiquinone <=> D-Glucono-1,5-lactone + Ubiquinol (R06620, EC 1.1.5.2). Catalysed by quinoprotein glucose dehydrogenase: gcd (PF1751_v1c10390).
  D-Glucose 6-phosphate <=> D-Fructose 6-phosphate (R00771, EC 5.3.1.9). Catalysed by glucose-6-phosphate isomerase: pgi.
  1D-myo-Inositol 3-phosphate <=> myo-Inositol. 1D-myo-Inositol 3-phosphate + H2O <=> myo-Inositol + Orthophosphate (R01187, EC 3.1.3.25). Catalysed by myo-inositol-1(or 4)-monophosphatase: suhB (PF1751_v1c45570).
  myo-Inositol <=> 2,4,6/3,5-Pentahydroxycyclohexanone. myo-Inositol + NAD+ <=> 2,4,6/3,5-Pentahydroxycyclohexanone + NADH + H+ (R01183, EC 1.1.1.18). Catalysed by myo-inositol 2-dehydrogenase / D-chiro-inositol 1-dehydrogenase: iolG (PF1751_v1c20780), iolG (PF1751_v1c22380).
  Starch <=> D-Glucose 1-phosphate. Starch + Orthophosphate <=> Amylose + D-Glucose 1-phosphate (R02111, EC 2.4.1.1). Catalysed by glycogen phosphorylase: glgP (PF1751_v1c03260); 4-alpha-glucanotransferase: malQ (PF1751_v1c28230).
  Starch <=> Maltose + Dextrin. Starch <=> Dextrin + Maltose (R02112, EC 3.2.1.1). Catalysed by maltose alpha-D-glucosyltransferase / alpha-amylase: treS (PF1751_v1c24260).
  Maltodextrin <=> Maltose. Maltodextrin + H2O <=> Maltose (R11262, EC 3.2.1.1). Catalysed by maltose alpha-D-glucosyltransferase / alpha-amylase: treS.
  L-Homoserine <=> O-Succinyl-L-homoserine. Succinyl-CoA + L-Homoserine <=> CoA + O-Succinyl-L-homoserine (R01777, EC 2.3.1.46). Catalysed by homoserine O-acetyltransferase/O-succinyltransferase: metX (PF1751_v1c51850).
  Succinate <=> Succinyl-CoA. ATP + Succinate + CoA <=> ADP + Orthophosphate + Succinyl-CoA (R00405, EC 6.2.1.5). Catalysed by succinyl-CoA synthetase alpha subunit: sucD (PF1751_v1c17700); succinyl-CoA synthetase beta subunit: sucC (PF1751_v1c17690).
  Succinate <=> Fumarate. Quinone + Succinate <=> Hydroquinone + Fumarate (R02164, EC 1.3.5.1). Catalysed by succinate dehydrogenase flavoprotein subunit: sdhA (PF1751_v1c17640); succinate dehydrogenase iron-sulfur subunit: sdhB (PF1751_v1c17650); succinate dehydrogenase cytochrome b subunit: sdhC (PF1751_v1c17620); succinate dehydrogenase membrane anchor subunit: sdhD (PF1751_v1c17630).
  Succinate <=> Succinyl-CoA. Succinyl-CoA + Acetate <=> Acetyl-CoA + Succinate (R10343, EC 2.8.3.18). Catalysed by succinyl-CoA:acetate CoA-transferase: PF1751_v1c01090.
  L-Threonine <=> Glycine. L-Threonine <=> Glycine + Acetaldehyde (R00751, EC 4.1.2.48). Catalysed by threonine aldolase: PF1751_v1c42530, ltaE (PF1751_v1c50820).
  L-Threonine <=> 2-Oxobutanoate. L-Threonine <=> 2-Oxobutanoate + Ammonia (R00996, EC 4.3.1.19). Catalysed by threonine dehydratase: PF1751_v1c23980, ilvA.
  beta-Citronellol <=> (R)-(+)-Citronellal. beta-Citronellol + NAD+ <=> (R)-(+)-Citronellal + NADH + H+ (R10125, EC 1.1.1.-). Catalysed by citronellol/citronellal dehydrogenase: atuB (PF1751_v1c38880).
  Penicillin <=> 6-Aminopenicillanate. Penicillin + H2O <=> Carboxylate + 6-Aminopenicillanate (R02170, EC 3.5.1.11). Catalysed by penicillin G amidase: PF1751_v1c52530.
  Fe-coproporphyrin III <=> Coproporphyrin III. Fe-coproporphyrin III + 2 H+ <=> Coproporphyrin III + Fe2+ (R11329, EC 4.99.1.9). Catalysed by protoporphyrin/coproporphyrin ferrochelatase: hemH.
  Aminofructose 6-phosphate <=> Iminoerythrose 4-phosphate. Aminofructose 6-phosphate + D-Ribose 5-phosphate <=> Iminoerythrose 4-phosphate + Sedoheptulose 7-phosphate (R06590, EC 2.2.1.1). Catalysed by transketolase: tkt.
  AMP <=> ADP. ATP + AMP <=> 2 ADP (R00127, EC 2.7.4.3). Catalysed by adenylate kinase: adk (PF1751_v1c11880).
  IMP <=> 1-(5'-Phosphoribosyl)-5-formamido-4-imidazolecarboxamide. IMP + H2O <=> 1-(5'-Phosphoribosyl)-5-formamido-4-imidazolecarboxamide (R01127, EC 3.5.4.10). Catalysed by phosphoribosylaminoimidazolecarboxamide formyltransferase / IMP cyclohydrolase: purH (PF1751_v1c05740).
  IMP <=> Xanthosine 5'-phosphate. IMP + NAD+ + H2O <=> Xanthosine 5'-phosphate + NADH + H+ (R01130, EC 1.1.1.205). Catalysed by IMP dehydrogenase: guaB (PF1751_v1c45290).
  Xanthosine 5'-phosphate <=> Xanthine. Xanthosine 5'-phosphate + Diphosphate <=> Xanthine + 5-Phospho-alpha-D-ribose 1-diphosphate (R02142, EC 2.4.2.22, 2.4.2.8). Catalysed by hypoxanthine phosphoribosyltransferase: PF1751_v1c08670; xanthine phosphoribosyltransferase: xpt (PF1751_v1c53760).
  Xanthosine 5'-phosphate <=> Xanthosine. Xanthosine 5'-phosphate + H2O <=> Xanthosine + Orthophosphate (R02719, EC 3.1.3.5). Catalysed by 5'-nucleotidase: PF1751_v1c16770; 5'/3'-nucleotidase: surE (PF1751_v1c12450).
  Xanthosine <=> Xanthine. Xanthosine + Orthophosphate <=> Xanthine + alpha-D-Ribose 1-phosphate (R02297, EC 2.4.2.1). Catalysed by purine/pyrimidine-nucleoside phosphorylase: PF1751_v1c38940.
  L-Asparagine <=> L-Aspartate. L-Asparagine + H2O <=> L-Aspartate + Ammonia (R00485, EC 3.5.1.1, 3.5.1.38). Catalysed by L-asparaginase: PF1751_v1c54690; glutamin-(asparagin-)ase: ansB.
  Sulfate <=> Adenylyl sulfate. ATP + Sulfate <=> Diphosphate + Adenylyl sulfate (R00529, EC 2.7.7.4). Catalysed by bifunctional enzyme CysN/CysC: cysN (PF1751_v1c07300); sulfate adenylyltransferase subunit 2: cysD (PF1751_v1c07290).
  L-Asparagine <=> L-Aspartate. ATP + L-Aspartate + L-Glutamine + H2O <=> AMP + Diphosphate + L-Asparagine + L-Glutamate (R00578, EC 6.3.5.4). Catalysed by asparagine synthase (glutamine-hydrolysing): PF1751_v1c21500, asnB (PF1751_v1c38180).
  N-Acetylornithine <=> L-Ornithine. N-Acetylornithine + H2O <=> Acetate + L-Ornithine (R00669, EC 3.5.1.16). Catalysed by acetylornithine deacetylase: argE (PF1751_v1c37570), argE (PF1751_v1c52770).
  Ethanol <=> Acetaldehyde. Ethanol + NADP+ <=> Acetaldehyde + NADPH + H+ (R00746, EC 1.1.1.2). Catalysed by alcohol dehydrogenase (NADP+): PF1751_v1c21080, PF1751_v1c41880.
  Ethanol <=> Acetaldehyde. Ethanol + NAD+ <=> Acetaldehyde + NADH + H+ (R00754, EC 1.1.1.1). Catalysed by S-(hydroxymethyl)glutathione dehydrogenase / alcohol dehydrogenase: PF1751_v1c12410; alcohol dehydrogenase, propanol-preferring: PF1751_v1c35640; alcohol dehydrogenase: adhB (PF1751_v1c13540); alcohol / (R,R)-butanediol / aldehyde dehydrogenase: adh.
  5-Phosphoribosylamine <=> 5-Phospho-alpha-D-ribose 1-diphosphate. 5-Phosphoribosylamine + Diphosphate + L-Glutamate <=> L-Glutamine + 5-Phospho-alpha-D-ribose 1-diphosphate + H2O (R01072, EC 2.4.2.14). Catalysed by amidophosphoribosyltransferase: purF (PF1751_v1c36890).
  L-Leucine <=> 4-Methyl-2-oxopentanoate. L-Leucine + H2O + NAD+ <=> 4-Methyl-2-oxopentanoate + Ammonia + NADH + H+ (R01088, EC 1.4.1.9). Catalysed by leucine dehydrogenase: ldh.
  L-Leucine <=> 4-Methyl-2-oxopentanoate. L-Leucine + 2-Oxoglutarate <=> 4-Methyl-2-oxopentanoate + L-Glutamate (R01090, EC 2.6.1.42). Catalysed by branched-chain amino acid aminotransferase: ilvE.
  Butanoyl-CoA <=> Crotonoyl-CoA. Butanoyl-CoA + NAD+ <=> Crotonoyl-CoA + NADH + H+ (R01171, EC 1.3.1.44). Catalysed by enoyl-[acyl-carrier protein] reductase / trans-2-enoyl-CoA reductase (NAD+): PF1751_v1c15880.
  Butanoyl-CoA <=> Crotonoyl-CoA. Butanoyl-CoA + FAD <=> FADH2 + Crotonoyl-CoA (R01175, EC 1.3.3.6, 1.3.8.1, 1.3.8.7). Catalysed by acyl-CoA oxidase: PF1751_v1c50560; butyryl-CoA dehydrogenase: PF1751_v1c27000; acyl-CoA dehydrogenase: acdA (PF1751_v1c20090), PF1751_v1c29060, PF1751_v1c33180, PF1751_v1c40840.
  alpha-D-Glucose <=> beta-D-Glucose (R01602, EC 5.1.3.3). Catalysed by aldose 1-epimerase: PF1751_v1c20700, PF1751_v1c33910.
  beta-D-Glucose <=> beta-D-Glucose 6-phosphate. ATP + beta-D-Glucose <=> ADP + beta-D-Glucose 6-phosphate (R01600, EC 2.7.1.2). Catalysed by glucokinase: glk.
  Apo-[acyl-carrier protein] <=> Acyl-carrier protein. CoA + Apo-[acyl-carrier protein] <=> Adenosine 3',5'-bisphosphate + Acyl-carrier protein (R01625, EC 2.7.8.7). Catalysed by enterobactin synthetase component D / holo-[acyl-carrier protein] synthase: pcpS.
  alpha-D-Glucose <=> alpha-D-Glucose 6-phosphate. ATP + alpha-D-Glucose <=> ADP + alpha-D-Glucose 6-phosphate (R01786, EC 2.7.1.2). Catalysed by glucokinase: glk.
  (S)-3-Hydroxybutanoyl-CoA <=> Acetoacetyl-CoA. (S)-3-Hydroxybutanoyl-CoA + NAD+ <=> Acetoacetyl-CoA + NADH + H+ (R01975, EC 1.1.1.35). Catalysed by 3-hydroxyacyl-CoA dehydrogenase / enoyl-CoA hydratase / 3-hydroxybutyryl-CoA epimerase: PF1751_v1c41680; 3-hydroxyacyl-CoA dehydrogenase / enoyl-CoA hydratase / 3-hydroxybutyryl-CoA epimerase / enoyl-CoA isomerase: fadB (PF1751_v1c15390).
  N-Acetylornithine <=> N-Acetyl-L-glutamate 5-semialdehyde. N-Acetylornithine + 2-Oxoglutarate <=> N-Acetyl-L-glutamate 5-semialdehyde + L-Glutamate (R02283, EC 2.6.1.11). Catalysed by acetylornithine/N-succinyldiaminopimelate aminotransferase: argD (PF1751_v1c15920), pqqI (PF1751_v1c50310).
  Prunasin <=> Mandelonitrile. Prunasin + H2O <=> Mandelonitrile + D-Glucose (R02558, EC 3.2.1.21). Catalysed by beta-glucosidase: bglX.
  (R,R)-Butane-2,3-diol <=> (R)-Acetoin. (R,R)-Butane-2,3-diol + NAD+ <=> (R)-Acetoin + NADH + H+ (R02946, EC 1.1.1.4). Catalysed by meso-butanediol dehydrogenase / (S,S)-butanediol dehydrogenase / diacetyl reductase: budC; alcohol / (R,R)-butanediol / aldehyde dehydrogenase: adh.
  Prunasin <=> Amygdalin. Prunasin + D-Glucose <=> Amygdalin + H2O (R02985, EC 3.2.1.21). Catalysed by beta-glucosidase: bglX.
  (S)-3-Hydroxybutanoyl-CoA <=> Crotonoyl-CoA. (S)-3-Hydroxybutanoyl-CoA <=> Crotonoyl-CoA + H2O (R03026, EC 4.2.1.17). Catalysed by enoyl-CoA hydratase: PF1751_v1c26990; 3-hydroxyacyl-CoA dehydrogenase / enoyl-CoA hydratase / 3-hydroxybutyryl-CoA epimerase: PF1751_v1c41680; 3-hydroxyacyl-CoA dehydrogenase / enoyl-CoA hydratase / 3-hydroxybutyryl-CoA epimerase / enoyl-CoA isomerase: fadB.
  (S)-2-Methylbutanoyl-CoA <=> 2-Methylbut-2-enoyl-CoA. (S)-2-Methylbutanoyl-CoA + Acceptor <=> 2-Methylbut-2-enoyl-CoA + Reduced acceptor (R03172, EC 1.3.8.1, 1.3.8.7). Catalysed by butyryl-CoA dehydrogenase: PF1751_v1c27000; acyl-CoA dehydrogenase: acdA, PF1751_v1c29060, PF1751_v1c33180, PF1751_v1c40840.
  Links (S)-2-Methylbutanoyl-CoA and CoA. (S)-2-Methylbutanoyl-CoA + Enzyme N6-(dihydrolipoyl)lysine <=> CoA + [Dihydrolipoyllysine-residue (2-methylpropanoyl)transferase] S-(2-methylbutanoyl)dihydrolipoyllysine (R03174, EC 2.3.1.168). Catalysed by 2-oxoisovalerate dehydrogenase E2 component (dihydrolipoyl transacylase): bkdB (PF1751_v1c34250).
  (S,S)-Butane-2,3-diol <=> (S)-Acetoin. (S,S)-Butane-2,3-diol + NAD+ <=> (S)-Acetoin + NADH + H+ (R03707, EC 1.1.1.76). Catalysed by meso-butanediol dehydrogenase / (S,S)-butanediol dehydrogenase / diacetyl reductase: budC.
  5-Phosphoribosylamine <=> 5'-Phosphoribosylglycinamide. ATP + 5-Phosphoribosylamine + Glycine <=> ADP + Orthophosphate + 5'-Phosphoribosylglycinamide (R04144, EC 6.3.4.13). Catalysed by phosphoribosylamine---glycine ligase: purD (PF1751_v1c05730).
  5'-Phosphoribosylglycinamide <=> 5'-Phosphoribosyl-N-formylglycinamide. 10-Formyltetrahydrofolate + 5'-Phosphoribosylglycinamide <=> Tetrahydrofolate + 5'-Phosphoribosyl-N-formylglycinamide (R04325, EC 2.1.2.2). Catalysed by phosphoribosylglycinamide formyltransferase 1: purN (PF1751_v1c39960).
  5'-Phosphoribosyl-N-formylglycinamide <=> 2-(Formamido)-N1-(5'-phosphoribosyl)acetamidine. ATP + 5'-Phosphoribosyl-N-formylglycinamide + L-Glutamine + H2O <=> ADP + Orthophosphate + 2-(Formamido)-N1-(5'-phosphoribosyl)acetamidine + L-Glutamate (R04463, EC 6.3.5.3). Catalysed by phosphoribosylformylglycinamidine synthase: purL (PF1751_v1c45180).
  2-(Formamido)-N1-(5'-phosphoribosyl)acetamidine <=> Aminoimidazole ribotide. ATP + 2-(Formamido)-N1-(5'-phosphoribosyl)acetamidine <=> ADP + Orthophosphate + Aminoimidazole ribotide (R04208, EC 6.3.3.1). Catalysed by phosphoribosylformylglycinamidine cyclo-ligase: purM (PF1751_v1c39950).
  Aminoimidazole ribotide <=> 5-Carboxyamino-1-(5-phospho-D-ribosyl)imidazole. ATP + Aminoimidazole ribotide + HCO3- <=> ADP + Orthophosphate + 5-Carboxyamino-1-(5-phospho-D-ribosyl)imidazole (R07404, EC 6.3.4.18). Catalysed by 5-(carboxyamino)imidazole ribonucleotide synthase: purK (PF1751_v1c54640).
  5-Carboxyamino-1-(5-phospho-D-ribosyl)imidazole <=> 1-(5-Phospho-D-ribosyl)-5-amino-4-imidazolecarboxylate (R07405, EC 5.4.99.18). Catalysed by 5-(carboxyamino)imidazole ribonucleotide mutase: purE (PF1751_v1c54650).
  1-(5-Phospho-D-ribosyl)-5-amino-4-imidazolecarboxylate <=> 1-(5'-Phosphoribosyl)-5-amino-4-(N-succinocarboxamide)-imidazole. ATP + 1-(5-Phospho-D-ribosyl)-5-amino-4-imidazolecarboxylate + L-Aspartate <=> ADP + Orthophosphate + 1-(5'-Phosphoribosyl)-5-amino-4-(N-succinocarboxamide)-imidazole (R04591, EC 6.3.2.6). Catalysed by phosphoribosylaminoimidazole-succinocarboxamide synthase: purC (PF1751_v1c14080).
  1-(5'-Phosphoribosyl)-5-amino-4-(N-succinocarboxamide)-imidazole <=> 1-(5'-Phosphoribosyl)-5-amino-4-imidazolecarboxamide. 1-(5'-Phosphoribosyl)-5-amino-4-(N-succinocarboxamide)-imidazole <=> Fumarate + 1-(5'-Phosphoribosyl)-5-amino-4-imidazolecarboxamide (R04559, EC 4.3.2.2). Catalysed by adenylosuccinate lyase: purB (PF1751_v1c32300).
  1-(5'-Phosphoribosyl)-5-amino-4-imidazolecarboxamide <=> 1-(5'-Phosphoribosyl)-5-formamido-4-imidazolecarboxamide. 10-Formyltetrahydrofolate + 1-(5'-Phosphoribosyl)-5-amino-4-imidazolecarboxamide <=> Tetrahydrofolate + 1-(5'-Phosphoribosyl)-5-formamido-4-imidazolecarboxamide (R04560, EC 2.1.2.3). Catalysed by phosphoribosylaminoimidazolecarboxamide formyltransferase / IMP cyclohydrolase: purH.
  5'-Phosphoribosylglycinamide <=> 5'-Phosphoribosyl-N-formylglycinamide. Formate + ATP + 5'-Phosphoribosylglycinamide <=> ADP + Orthophosphate + 5'-Phosphoribosyl-N-formylglycinamide (R06974, EC 6.3.1.21). Catalysed by phosphoribosylglycinamide formyltransferase 2: purT (PF1751_v1c45050).
  (2S,3S)-3-Hydroxy-2-methylbutanoyl-CoA <=> 2-Methylacetoacetyl-CoA. (2S,3S)-3-Hydroxy-2-methylbutanoyl-CoA + NAD+ <=> 2-Methylacetoacetyl-CoA + NADH + H+ (R04203, EC 1.1.1.35). Catalysed by 3-hydroxyacyl-CoA dehydrogenase / enoyl-CoA hydratase / 3-hydroxybutyryl-CoA epimerase: PF1751_v1c41680; 3-hydroxyacyl-CoA dehydrogenase / enoyl-CoA hydratase / 3-hydroxybutyryl-CoA epimerase / enoyl-CoA isomerase: fadB.
  (2S,3S)-3-Hydroxy-2-methylbutanoyl-CoA <=> 2-Methylbut-2-enoyl-CoA. (2S,3S)-3-Hydroxy-2-methylbutanoyl-CoA <=> 2-Methylbut-2-enoyl-CoA + H2O (R04204, EC 4.2.1.17). Catalysed by enoyl-CoA hydratase: PF1751_v1c26990; 3-hydroxyacyl-CoA dehydrogenase / enoyl-CoA hydratase / 3-hydroxybutyryl-CoA epimerase: PF1751_v1c41680; 3-hydroxyacyl-CoA dehydrogenase / enoyl-CoA hydratase / 3-hydroxybutyryl-CoA epimerase / enoyl-CoA isomerase: fadB.
  2-Octaprenyl-6-methoxy-1,4-benzoquinone <=> 2-Octaprenyl-3-methyl-6-methoxy-1,4-benzoquinone. 2-Octaprenyl-6-methoxy-1,4-benzoquinone + S-Adenosyl-L-methionine <=> 2-Octaprenyl-3-methyl-6-methoxy-1,4-benzoquinone + S-Adenosyl-L-homocysteine (R04990). Catalysed by demethylmenaquinone methyltransferase / 2-methoxy-6-polyprenyl-1,4-benzoquinol methylase: ubiE.
  Ethanol <=> Acetaldehyde. Ethanol + 2 Ferricytochrome c <=> 2 Ferrocytochrome c + Acetaldehyde + 2 H+ (R05198, EC 1.1.2.8). Catalysed by alcohol dehydrogenase (cytochrome c): PF1751_v1c34010, PF1751_v1c34060.
  2-Octaprenyl-3-methyl-5-hydroxy-6-methoxy-1,4-benzoquinone <=> Ubiquinone-8. 2-Octaprenyl-3-methyl-5-hydroxy-6-methoxy-1,4-benzoquinone + S-Adenosyl-L-methionine <=> Ubiquinone-8 + S-Adenosyl-L-homocysteine (R05614, EC 2.1.1.64). Catalysed by 2-polyprenyl-6-hydroxyphenyl methylase / 3-demethylubiquinone-9 3-methyltransferase: ubiG.
  meso-2,3-Butanediol <=> (R)-Acetoin. meso-2,3-Butanediol + NAD+ <=> (R)-Acetoin + NADH + H+ (R10505, EC 1.1.1.-). Catalysed by meso-butanediol dehydrogenase / (S,S)-butanediol dehydrogenase / diacetyl reductase: budC.
  Tabtoxinine-beta-lactam <=> N1-Acetyl-tabtoxinine-beta-lactam. Acetyl-CoA + Tabtoxinine-beta-lactam <=> CoA + N1-Acetyl-tabtoxinine-beta-lactam (R10893, EC 2.3.1.-). Catalysed by acetyltransferase: ttr (PF1751_v1c05450).
  UDP-glucose <=> D-Glucose 1-phosphate. UTP + D-Glucose 1-phosphate <=> Diphosphate + UDP-glucose (R00289, EC 2.7.7.9). Catalysed by UTP--glucose-1-phosphate uridylyltransferase: galU (PF1751_v1c27430).
  D-Fructose <=> D-Fructose 6-phosphate. ATP + D-Fructose <=> ADP + D-Fructose 6-phosphate (R00760, EC 2.7.1.4). Catalysed by fructokinase: mtlZ (PF1751_v1c24020).
  (S)-3-Methyl-2-oxopentanoic acid + Enzyme N6-(lipoyl)lysine <=> [Dihydrolipoyllysine-residue (2-methylpropanoyl)transferase] S-(2-methylbutanoyl)dihydrolipoyllysine + CO2 (R04225, EC 1.2.4.4). Catalysed by 2-oxoisovalerate dehydrogenase E1 component subunit alpha: bkdA1 (PF1751_v1c34230); 2-oxoisovalerate dehydrogenase E1 component subunit beta: bkdA2 (PF1751_v1c34240).
  Enzyme N6-(dihydrolipoyl)lysine + NAD+ <=> Enzyme N6-(lipoyl)lysine + NADH + H+ (R07618, EC 1.8.1.4). Catalysed by dihydrolipoyl dehydrogenase: lpd, bkdC.

[Other genes on the map]
  glpE (PF1751_v1c50060): thiosulfate sulfurtransferase [K02439; EC 2.8.1.1]
  plsX (PF1751_v1c42150): fatty acid/phospholipid synthesis protein PlsX [K03621; EC 2.3.1.274]
  pvdA (PF1751_v1c34380): L-ornithine 5-monooxygenase PvdA [K10531; EC 1.14.13.195, 1.14.13.196]
  PF1751_v1c19970: hydratase [K12251; EC 3.5.1.53]

[Modules complete in this genome]
  Valine/isoleucine biosynthesis, pyruvate => valine / 2-oxobutanoate => isoleucine (M00019)
  Cysteine biosynthesis, serine => cysteine (M00021)
  Shikimate pathway, phosphoenolpyruvate + erythrose-4P => chorismate (M00022)
  Tryptophan biosynthesis, chorismate => tryptophan (M00023)
  Phenylalanine biosynthesis, chorismate => phenylpyruvate => phenylalanine (M00024)
  Riboflavin biosynthesis, plants and bacteria, GTP => riboflavin/FMN/FAD (M00125)
  C10-C20 isoprenoid biosynthesis, bacteria (M00364)
  Histidine biosynthesis, PRPP => histidine (M00026)
  Tyrosine biosynthesis, chorismate => arogenate => tyrosine (M00040)
  Ubiquinone biosynthesis, prokaryotes, chorismate (+ polyprenyl-PP) => ubiquinol (M00117)
  Threonine biosynthesis, aspartate => homoserine => threonine (M00018)
  Heme biosynthesis, plants and bacteria, glutamate => heme (M00121)
  C5 isoprenoid biosynthesis, non-mevalonate pathway (M00096)
  Leucine biosynthesis, 2-oxoisovalerate => 2-oxoisocaproate (M00432)
  Siroheme biosynthesis, glutamyl-tRNA => siroheme (M00846)
  dTDP-L-Rha biosynthesis, Glc-1P => dTDP-L-Rha (M00793)
